Pathway: Biosynthesis of amino acids - Leuconostoc suionicum
KEGG pathway lsu01230
Organism: Leuconostoc suionicum (Prokaryotes > Bacteria > Bacilli > Leuconostoc)
Derived from the reference map by orthology, which does not show that the pathway is active here.
Class: Pathway map

This map presents a modular architecture of the biosynthesis pathways of twenty amino acids, which may be viewed as consisting of the core part and its extensions. The core part is the KEGG module for conversion of three-carbon compounds from glyceraldehyde-3P to pyruvate, together with the pathways around serine and glycine. This KEGG module is the most conserved one in the KEGG MODULE database and is found in almost all the completely sequenced genomes. The extensions are the pathways containing the reaction modules RM001, RM033, RM032, and RM002 for biosynthesis of branched-chain amino acids (left) and basic amino acids (bottom), and the pathways for biosynthesis of histidine and aromatic amino acids (top right). It is interesting to note that the so-called essential amino acids that cannot be synthesized in human and other organisms generally appear in these extensions. Furthermore, the bottom extension of basic amino acids appears to be most divergent containing multiple pathways for lysine biosynthesis and multiple gene sets for arginine biosynthesis.

Valine/isoleucine biosynthesis, pyruvate => valine / 2-oxobutanoate => isoleucine (module M00019, complete in this genome):
1. Pyruvate => (S)-2-Acetolactate. (S)-2-Acetolactate + CO2 <=> 2 Pyruvate (R00226, EC 2.2.1.6). Catalysed by acetolactate synthase I/II/III large subunit: A6B45_02525, A6B45_09455; acetolactate synthase I/III small subunit: A6B45_09450.
2. (S)-2-Acetolactate <=> 3-Hydroxy-3-methyl-2-oxobutanoic acid (R05071, EC 1.1.1.86). Catalysed by ketol-acid reductoisomerase: A6B45_09445.
3. 3-Hydroxy-3-methyl-2-oxobutanoic acid => (R)-2,3-Dihydroxy-3-methylbutanoate. (R)-2,3-Dihydroxy-3-methylbutanoate + NADP+ <=> 3-Hydroxy-3-methyl-2-oxobutanoic acid + NADPH + H+ (R04440, EC 1.1.1.86). Catalysed by ketol-acid reductoisomerase: A6B45_09445.
- Alternative to steps 2-3: (S)-2-Acetolactate => (R)-2,3-Dihydroxy-3-methylbutanoate. (R)-2,3-Dihydroxy-3-methylbutanoate + NADP+ <=> (S)-2-Acetolactate + NADPH + H+ (R04439, EC 1.1.1.86). Catalysed by ketol-acid reductoisomerase: A6B45_09445.
4. (R)-2,3-Dihydroxy-3-methylbutanoate => 3-Methyl-2-oxobutanoic acid. (R)-2,3-Dihydroxy-3-methylbutanoate <=> 3-Methyl-2-oxobutanoic acid + H2O (R04441, EC 4.2.1.9). Catalysed by dihydroxy-acid dehydratase: A6B45_09865.
5. 3-Methyl-2-oxobutanoic acid <=> L-Valine. L-Valine + 2-Oxoglutarate <=> 3-Methyl-2-oxobutanoic acid + L-Glutamate (R01214, EC 2.6.1.42). Catalysed by branched-chain amino acid aminotransferase: A6B45_06210.
6. New starting compound: 2-Oxobutanoate => (S)-2-Aceto-2-hydroxybutanoate. Pyruvate + 2-Oxobutanoate <=> (S)-2-Aceto-2-hydroxybutanoate + CO2 (R08648, EC 2.2.1.6). Catalysed by acetolactate synthase I/II/III large subunit: A6B45_02525, A6B45_09455; acetolactate synthase I/III small subunit: A6B45_09450.
7. (S)-2-Aceto-2-hydroxybutanoate <=> (R)-3-Hydroxy-3-methyl-2-oxopentanoate (R05069, EC 1.1.1.86). Catalysed by ketol-acid reductoisomerase: A6B45_09445.
8. (R)-3-Hydroxy-3-methyl-2-oxopentanoate => (R)-2,3-Dihydroxy-3-methylpentanoate. (R)-2,3-Dihydroxy-3-methylpentanoate + NADP+ <=> (R)-3-Hydroxy-3-methyl-2-oxopentanoate + NADPH + H+ (R05068, EC 1.1.1.86). Catalysed by ketol-acid reductoisomerase: A6B45_09445.
9. (R)-2,3-Dihydroxy-3-methylpentanoate => (S)-3-Methyl-2-oxopentanoic acid. (R)-2,3-Dihydroxy-3-methylpentanoate <=> (S)-3-Methyl-2-oxopentanoic acid + H2O (R05070, EC 4.2.1.9). Catalysed by dihydroxy-acid dehydratase: A6B45_09865.
10. (S)-3-Methyl-2-oxopentanoic acid <=> L-Isoleucine. L-Isoleucine + 2-Oxoglutarate <=> (S)-3-Methyl-2-oxopentanoic acid + L-Glutamate (R02199, EC 2.6.1.42). Catalysed by branched-chain amino acid aminotransferase: A6B45_06210.

Methionine biosynthesis, aspartate => homoserine => methionine (module M00017, complete in this genome):
1. L-Aspartate => 4-Phospho-L-aspartate. ATP + L-Aspartate <=> ADP + 4-Phospho-L-aspartate (R00480, EC 2.7.2.4). Catalysed by aspartate kinase: A6B45_03800.
2. 4-Phospho-L-aspartate => L-Aspartate 4-semialdehyde. L-Aspartate 4-semialdehyde + Orthophosphate + NADP+ <=> 4-Phospho-L-aspartate + NADPH + H+ (R02291, EC 1.2.1.11). Catalysed by aspartate-semialdehyde dehydrogenase: A6B45_09360.
3. L-Aspartate 4-semialdehyde => L-Homoserine. L-Homoserine + NAD+ <=> L-Aspartate 4-semialdehyde + NADH + H+ (R01773, EC 1.1.1.3). Catalysed by homoserine dehydrogenase: A6B45_03810. Alternatively: L-Homoserine + NADP+ <=> L-Aspartate 4-semialdehyde + NADPH + H+ (R01775, EC 1.1.1.3). Catalysed by homoserine dehydrogenase: A6B45_03810.
4. L-Homoserine => O-Succinyl-L-homoserine. Succinyl-CoA + L-Homoserine <=> CoA + O-Succinyl-L-homoserine (R01777, EC 2.3.1.46). Catalysed by homoserine O-succinyltransferase/O-acetyltransferase: A6B45_08665.
5. O-Succinyl-L-homoserine => L-Cystathionine. O-Succinyl-L-homoserine + L-Cysteine <=> L-Cystathionine + Succinate (R03260, EC 2.5.1.48). Catalysed by cystathionine gamma-synthase: A6B45_08660.
6. From the product of step 3: L-Homoserine => O-Phospho-L-homoserine. ATP + L-Homoserine <=> ADP + O-Phospho-L-homoserine (R01771, EC 2.7.1.39). Catalysed by homoserine kinase: A6B45_03805.
7. O-Phospho-L-homoserine => L-Cystathionine. Reaction R13363. No gene is listed for this step.
8. L-Cystathionine => L-Homocysteine. L-Cystathionine + H2O <=> L-Homocysteine + Ammonia + Pyruvate (R01286, EC 4.4.1.13). Catalysed by cysteine-S-conjugate beta-lyase: A6B45_06025, A6B45_08655.
9. L-Homocysteine => L-Methionine. 5-Methyltetrahydropteroyltri-L-glutamate + L-Homocysteine <=> Tetrahydropteroyltri-L-glutamate + L-Methionine (R04405, EC 2.1.1.14). Catalysed by 5-methyltetrahydropteroyltriglutamate--homocysteine methyltransferase: A6B45_08615.

Histidine biosynthesis, PRPP => histidine (module M00026, complete in this genome):
1. 5-Phospho-alpha-D-ribose 1-diphosphate => 1-(5-Phospho-D-ribosyl)-ATP. 1-(5-Phospho-D-ribosyl)-ATP + Diphosphate <=> ATP + 5-Phospho-alpha-D-ribose 1-diphosphate (R01071, EC 2.4.2.17). Catalysed by ATP phosphoribosyltransferase: A6B45_07390.
2. 1-(5-Phospho-D-ribosyl)-ATP => Phosphoribosyl-AMP. 1-(5-Phospho-D-ribosyl)-ATP + H2O <=> Phosphoribosyl-AMP + Diphosphate (R04035, EC 3.6.1.31). Catalysed by phosphoribosyl-ATP pyrophosphohydrolase: A6B45_07355.
3. Phosphoribosyl-AMP => 5-(5-Phospho-D-ribosylaminoformimino)-1-(5-phosphoribosyl)-imidazole-4-carboxamide. Phosphoribosyl-AMP + H2O <=> 5-(5-Phospho-D-ribosylaminoformimino)-1-(5-phosphoribosyl)-imidazole-4-carboxamide (R04037, EC 3.5.4.19). Catalysed by phosphoribosyl-AMP cyclohydrolase: A6B45_07360.
4. 5-(5-Phospho-D-ribosylaminoformimino)-1-(5-phosphoribosyl)-imidazole-4-carboxamide <=> N-(5'-Phospho-D-1'-ribulosylformimino)-5-amino-1-(5''-phospho-D-ribosyl)-4-imidazolecarboxamide (R04640, EC 5.3.1.16). Catalysed by phosphoribosylformimino-5-aminoimidazole carboxamide ribotide isomerase: A6B45_07370.
5. N-(5'-Phospho-D-1'-ribulosylformimino)-5-amino-1-(5''-phospho-D-ribosyl)-4-imidazolecarboxamide => D-erythro-1-(Imidazol-4-yl)glycerol 3-phosphate. N-(5'-Phospho-D-1'-ribulosylformimino)-5-amino-1-(5''-phospho-D-ribosyl)-4-imidazolecarboxamide + L-Glutamine <=> D-erythro-1-(Imidazol-4-yl)glycerol 3-phosphate + 1-(5'-Phosphoribosyl)-5-amino-4-imidazolecarboxamide + L-Glutamate (R04558, EC 4.3.2.10). Catalysed by imidazole glycerol-phosphate synthase subunit HisF: A6B45_07365; imidazole glycerol-phosphate synthase subunit HisH: hisH (A6B45_07375).
6. D-erythro-1-(Imidazol-4-yl)glycerol 3-phosphate => 3-(Imidazol-4-yl)-2-oxopropyl phosphate. D-erythro-1-(Imidazol-4-yl)glycerol 3-phosphate <=> 3-(Imidazol-4-yl)-2-oxopropyl phosphate + H2O (R03457, EC 4.2.1.19). Catalysed by imidazoleglycerol-phosphate dehydratase: hisB (A6B45_07380).
7. 3-(Imidazol-4-yl)-2-oxopropyl phosphate => L-Histidinol phosphate. L-Histidinol phosphate + 2-Oxoglutarate <=> 3-(Imidazol-4-yl)-2-oxopropyl phosphate + L-Glutamate (R03243, EC 2.6.1.9). Catalysed by histidinol-phosphate aminotransferase: A6B45_07350.
8. L-Histidinol phosphate => L-Histidinol. L-Histidinol phosphate + H2O <=> L-Histidinol + Orthophosphate (R03013, EC 3.1.3.15). Catalysed by histidinol-phosphatase (PHP family): A6B45_07415.
9. L-Histidinol => L-Histidinal. L-Histidinol + NAD+ <=> L-Histidinal + NADH + H+ (R03012, EC 1.1.1.23). Catalysed by histidinol dehydrogenase: A6B45_07385.
10. L-Histidinal => L-Histidine. L-Histidinal + H2O + NAD+ <=> L-Histidine + NADH + H+ (R01163, EC 1.1.1.23). Catalysed by histidinol dehydrogenase: A6B45_07385.

Tryptophan biosynthesis, chorismate => tryptophan (module M00023, complete in this genome):
1. Chorismate => Anthranilate. Chorismate + Ammonia <=> Anthranilate + Pyruvate + H2O (R00985, EC 4.1.3.27). Catalysed by anthranilate synthase component I: A6B45_05575; anthranilate synthase component II: A6B45_05570. Alternatively: Chorismate + L-Glutamine <=> Anthranilate + Pyruvate + L-Glutamate (R00986, EC 4.1.3.27). Catalysed by anthranilate synthase component I: A6B45_05575; anthranilate synthase component II: A6B45_05570.
2. Anthranilate => N-(5-Phospho-D-ribosyl)anthranilate. N-(5-Phospho-D-ribosyl)anthranilate + Diphosphate <=> Anthranilate + 5-Phospho-alpha-D-ribose 1-diphosphate (R01073, EC 2.4.2.18). Catalysed by anthranilate phosphoribosyltransferase: A6B45_05595.
3. N-(5-Phospho-D-ribosyl)anthranilate <=> 1-(2-Carboxyphenylamino)-1-deoxy-D-ribulose 5-phosphate (R03509, EC 5.3.1.24). Catalysed by phosphoribosylanthranilate isomerase: A6B45_05585.
4. 1-(2-Carboxyphenylamino)-1-deoxy-D-ribulose 5-phosphate => Indoleglycerol phosphate. 1-(2-Carboxyphenylamino)-1-deoxy-D-ribulose 5-phosphate <=> Indoleglycerol phosphate + CO2 + H2O (R03508, EC 4.1.1.48). Catalysed by indole-3-glycerol phosphate synthase: A6B45_05590.
5. Indoleglycerol phosphate => L-Tryptophan. L-Serine + Indoleglycerol phosphate <=> L-Tryptophan + D-Glyceraldehyde 3-phosphate + H2O (R02722, EC 4.2.1.20). Catalysed by tryptophan synthase alpha chain: A6B45_05580; tryptophan synthase beta chain: A6B45_05600.

Glycolysis, core module involving three-carbon compounds (module M00002, complete in this genome):
1. Glycerone phosphate <=> D-Glyceraldehyde 3-phosphate. D-Glyceraldehyde 3-phosphate <=> Glycerone phosphate (R01015, EC 5.3.1.1). Catalysed by triosephosphate isomerase (TIM): A6B45_01085.
2. D-Glyceraldehyde 3-phosphate <=> 3-Phospho-D-glyceroyl phosphate. D-Glyceraldehyde 3-phosphate + Orthophosphate + NAD+ <=> 3-Phospho-D-glyceroyl phosphate + NADH + H+ (R01061, EC 1.2.1.12). Catalysed by glyceraldehyde 3-phosphate dehydrogenase (phosphorylating): A6B45_01415.
3. 3-Phospho-D-glyceroyl phosphate <=> 3-Phospho-D-glycerate. ATP + 3-Phospho-D-glycerate <=> ADP + 3-Phospho-D-glyceroyl phosphate (R01512, EC 2.7.2.3). Catalysed by phosphoglycerate kinase: A6B45_09265.
4. 3-Phospho-D-glycerate <=> 2-Phospho-D-glycerate. 2-Phospho-D-glycerate <=> 3-Phospho-D-glycerate (R01518, EC 5.4.2.11). Catalysed by 2,3-bisphosphoglycerate-dependent phosphoglycerate mutase: A6B45_03795, A6B45_07625, gpmA (A6B45_09035).
5. 2-Phospho-D-glycerate <=> Phosphoenolpyruvate. 2-Phospho-D-glycerate <=> Phosphoenolpyruvate + H2O (R00658, EC 4.2.1.11). Catalysed by enolase 1/2/3: eno (A6B45_01090).
6. Phosphoenolpyruvate => Pyruvate. ATP + Pyruvate <=> ADP + Phosphoenolpyruvate (R00200, EC 2.7.1.40). Catalysed by pyruvate kinase: A6B45_03755.

Ornithine biosynthesis, glutamate => ornithine (module M00028, complete in this genome):
1. L-Glutamate => N-Acetyl-L-glutamate. Acetyl-CoA + L-Glutamate <=> CoA + N-Acetyl-L-glutamate (R00259, EC 2.3.1.1). Catalysed by glutamate N-acetyltransferase / amino-acid N-acetyltransferase: A6B45_00295.
2. N-Acetyl-L-glutamate => N-Acetyl-L-glutamate 5-phosphate. ATP + N-Acetyl-L-glutamate <=> ADP + N-Acetyl-L-glutamate 5-phosphate (R02649, EC 2.7.2.8). Catalysed by acetylglutamate kinase: A6B45_00290.
3. N-Acetyl-L-glutamate 5-phosphate => N-Acetyl-L-glutamate 5-semialdehyde. N-Acetyl-L-glutamate 5-semialdehyde + Orthophosphate + NADP+ <=> N-Acetyl-L-glutamate 5-phosphate + NADPH + H+ (R03443, EC 1.2.1.38). Catalysed by N-acetyl-gamma-glutamyl-phosphate reductase: A6B45_00300.
4. N-Acetyl-L-glutamate 5-semialdehyde => N-Acetylornithine. N-Acetylornithine + 2-Oxoglutarate <=> N-Acetyl-L-glutamate 5-semialdehyde + L-Glutamate (R02283, EC 2.6.1.11). Catalysed by acetylornithine/N-succinyldiaminopimelate aminotransferase: argD (A6B45_00285).
5. N-Acetylornithine => L-Ornithine. N-Acetylornithine + L-Glutamate <=> L-Ornithine + N-Acetyl-L-glutamate (R02282, EC 2.3.1.35). Catalysed by glutamate N-acetyltransferase / amino-acid N-acetyltransferase: A6B45_00295.

Proline biosynthesis, glutamate => proline (module M00015, complete in this genome):
1. L-Glutamate => L-Glutamyl 5-phosphate. ATP + L-Glutamate <=> ADP + L-Glutamyl 5-phosphate (R00239, EC 2.7.2.11). Catalysed by glutamate 5-kinase: A6B45_01360.
2. L-Glutamyl 5-phosphate => L-Glutamate 5-semialdehyde. L-Glutamate 5-semialdehyde + Orthophosphate + NADP+ <=> L-Glutamyl 5-phosphate + NADPH + H+ (R03313, EC 1.2.1.41). Catalysed by glutamate-5-semialdehyde dehydrogenase: proA (A6B45_01365).
3. L-Glutamate 5-semialdehyde => (S)-1-Pyrroline-5-carboxylate. L-Glutamate 5-semialdehyde <=> (S)-1-Pyrroline-5-carboxylate + H2O (R03314). Non-enzymatic.
4. (S)-1-Pyrroline-5-carboxylate => L-Proline. L-Proline + NADP+ <=> (S)-1-Pyrroline-5-carboxylate + NADPH + H+ (R01251, EC 1.5.1.2). Catalysed by pyrroline-5-carboxylate reductase: A6B45_08945.

Arginine biosynthesis, ornithine => arginine (module M00844, complete in this genome):
1. Carbamoyl phosphate + L-Ornithine => L-Citrulline. Carbamoyl phosphate + L-Ornithine <=> Orthophosphate + L-Citrulline (R01398, EC 2.1.3.3). Catalysed by ornithine carbamoyltransferase: A6B45_06870.
2. L-Citrulline + L-Aspartate => N-(L-Arginino)succinate. ATP + L-Citrulline + L-Aspartate <=> AMP + Diphosphate + N-(L-Arginino)succinate (R01954, EC 6.3.4.5). Catalysed by argininosuccinate synthase: A6B45_06880.
3. N-(L-Arginino)succinate => L-Arginine + Fumarate. N-(L-Arginino)succinate <=> Fumarate + L-Arginine (R01086, EC 4.3.2.1). Catalysed by argininosuccinate lyase: A6B45_06875.

Cysteine biosynthesis, serine => cysteine (module M00021, complete in this genome):
1. L-Serine => O-Acetyl-L-serine. L-Serine + Acetyl-CoA <=> O-Acetyl-L-serine + CoA (R00586, EC 2.3.1.30). Catalysed by serine O-acetyltransferase: A6B45_06030.
2. O-Acetyl-L-serine + Hydrogen sulfide => L-Cysteine. O-Acetyl-L-serine + Hydrogen sulfide <=> L-Cysteine + Acetate (R00897, EC 2.5.1.47). Catalysed by cysteine synthase: A6B45_06020.

Lysine biosynthesis, acetyl-DAP pathway, aspartate => lysine (module M00525, partly present):
1. L-Aspartate => 4-Phospho-L-aspartate. Reaction R00480 (A6B45_03800), as in step 1 of module M00017.
2. 4-Phospho-L-aspartate => L-Aspartate 4-semialdehyde. Reaction R02291 (A6B45_09360), as in step 2 of module M00017.
3. L-Aspartate 4-semialdehyde => (2S,4S)-4-Hydroxy-2,3,4,5-tetrahydrodipicolinate. L-Aspartate 4-semialdehyde + Pyruvate <=> (2S,4S)-4-Hydroxy-2,3,4,5-tetrahydrodipicolinate + H2O (R10147, EC 4.3.3.7). Catalysed by 4-hydroxy-tetrahydrodipicolinate synthase: A6B45_03240.
4. (2S,4S)-4-Hydroxy-2,3,4,5-tetrahydrodipicolinate => 2,3,4,5-Tetrahydrodipicolinate. 2,3,4,5-Tetrahydrodipicolinate + NAD+ + H2O <=> (2S,4S)-4-Hydroxy-2,3,4,5-tetrahydrodipicolinate + NADH + H+ (R04198, EC 1.17.1.8). Catalysed by 4-hydroxy-tetrahydrodipicolinate reductase: A6B45_03245. Alternatively: 2,3,4,5-Tetrahydrodipicolinate + NADP+ + H2O <=> (2S,4S)-4-Hydroxy-2,3,4,5-tetrahydrodipicolinate + NADPH + H+ (R04199, EC 1.17.1.8). Catalysed by 4-hydroxy-tetrahydrodipicolinate reductase: A6B45_03245.
5. 2,3,4,5-Tetrahydrodipicolinate => N-Acetyl-L-2-amino-6-oxopimelate. Reaction R04364. No gene is listed for this step.
6. N-Acetyl-L-2-amino-6-oxopimelate => N6-Acetyl-LL-2,6-diaminoheptanedioate. N6-Acetyl-LL-2,6-diaminoheptanedioate + 2-Oxoglutarate <=> N-Acetyl-L-2-amino-6-oxopimelate + L-Glutamate (R04467, EC 2.6.1.-). Catalysed by aminotransferase: A6B45_05890, A6B45_06365, A6B45_06485, A6B45_08825.
7. N6-Acetyl-LL-2,6-diaminoheptanedioate => LL-2,6-Diaminoheptanedioate. N6-Acetyl-LL-2,6-diaminoheptanedioate + H2O <=> Acetate + LL-2,6-Diaminoheptanedioate (R02733, EC 3.5.1.47). Catalysed by N-acetyldiaminopimelate deacetylase: A6B45_03235.
8. LL-2,6-Diaminoheptanedioate => meso-2,6-Diaminoheptanedioate. Reaction R02735. No gene is listed for this step.
9. meso-2,6-Diaminoheptanedioate => L-Lysine. meso-2,6-Diaminoheptanedioate <=> L-Lysine + CO2 (R00451, EC 4.1.1.20). Catalysed by diaminopimelate decarboxylase: A6B45_03225.

Lysine biosynthesis, succinyl-DAP pathway, aspartate => lysine (module M00016, partly present):
1. L-Aspartate => 4-Phospho-L-aspartate. Reaction R00480 (A6B45_03800), as in step 1 of module M00017.
2. 4-Phospho-L-aspartate => L-Aspartate 4-semialdehyde. Reaction R02291 (A6B45_09360), as in step 2 of module M00017.
3. L-Aspartate 4-semialdehyde => (2S,4S)-4-Hydroxy-2,3,4,5-tetrahydrodipicolinate. Reaction R10147 (A6B45_03240), as in step 3 of module M00525.
4. (2S,4S)-4-Hydroxy-2,3,4,5-tetrahydrodipicolinate => 2,3,4,5-Tetrahydrodipicolinate. Reaction R04198 (A6B45_03245), as in step 4 of module M00525. Alternatively: Reaction R04199 (A6B45_03245), as in step 4 of module M00525.
5. 2,3,4,5-Tetrahydrodipicolinate => N-Succinyl-2-L-amino-6-oxoheptanedioate. Succinyl-CoA + 2,3,4,5-Tetrahydrodipicolinate + H2O <=> CoA + N-Succinyl-2-L-amino-6-oxoheptanedioate (R04365, EC 2.3.1.117). Catalysed by 2,3,4,5-tetrahydropyridine-2,6-dicarboxylate N-succinyltransferase: A6B45_03230.
6. N-Succinyl-2-L-amino-6-oxoheptanedioate => N-Succinyl-LL-2,6-diaminoheptanedioate. N-Succinyl-LL-2,6-diaminoheptanedioate + 2-Oxoglutarate <=> N-Succinyl-2-L-amino-6-oxoheptanedioate + L-Glutamate (R04475, EC 2.6.1.17). Catalysed by acetylornithine/N-succinyldiaminopimelate aminotransferase: argD.
7. N-Succinyl-LL-2,6-diaminoheptanedioate => LL-2,6-Diaminoheptanedioate. Reaction R02734. No gene is listed for this step.
8. LL-2,6-Diaminoheptanedioate => meso-2,6-Diaminoheptanedioate. Reaction R02735. No gene is listed for this step.
9. meso-2,6-Diaminoheptanedioate => L-Lysine. Reaction R00451 (A6B45_03225), as in step 9 of module M00525.

Shikimate pathway, phosphoenolpyruvate + erythrose-4P => chorismate (module M00022, partly present):
1. Phosphoenolpyruvate + D-Erythrose 4-phosphate => 2-Dehydro-3-deoxy-D-arabino-heptonate 7-phosphate. Phosphoenolpyruvate + D-Erythrose 4-phosphate + H2O <=> 2-Dehydro-3-deoxy-D-arabino-heptonate 7-phosphate + Orthophosphate (R01826, EC 2.5.1.54). Catalysed by 3-deoxy-7-phosphoheptulonate synthase: A6B45_05555.
2. 2-Dehydro-3-deoxy-D-arabino-heptonate 7-phosphate => 3-Dehydroquinate. 2-Dehydro-3-deoxy-D-arabino-heptonate 7-phosphate <=> 3-Dehydroquinate + Orthophosphate (R03083, EC 4.2.3.4). Catalysed by 3-dehydroquinate synthase: A6B45_05550.
3. 3-Dehydroquinate => 3-Dehydroshikimate. 3-Dehydroquinate <=> 3-Dehydroshikimate + H2O (R03084, EC 4.2.1.10). Catalysed by 3-dehydroquinate dehydratase I: A6B45_05520.
4. 3-Dehydroshikimate => Shikimate. Reaction R02413. No gene is listed for this step.
5. Shikimate => Shikimate 3-phosphate. ATP + Shikimate <=> ADP + Shikimate 3-phosphate (R02412, EC 2.7.1.71). Catalysed by shikimate kinase: A6B45_05530.
6. Shikimate 3-phosphate => 5-O-(1-Carboxyvinyl)-3-phosphoshikimate. Phosphoenolpyruvate + Shikimate 3-phosphate <=> Orthophosphate + 5-O-(1-Carboxyvinyl)-3-phosphoshikimate (R03460, EC 2.5.1.19). Catalysed by 3-phosphoshikimate 1-carboxyvinyltransferase: A6B45_05540.
7. 5-O-(1-Carboxyvinyl)-3-phosphoshikimate => Chorismate. 5-O-(1-Carboxyvinyl)-3-phosphoshikimate <=> Chorismate + Orthophosphate (R01714, EC 4.2.3.5). Catalysed by chorismate synthase: A6B45_05545.

Pentose phosphate pathway, non-oxidative phase, fructose-6P => ribose-5P (module M00007, partly present):
1. D-Fructose 6-phosphate + D-Glyceraldehyde 3-phosphate <=> D-Erythrose 4-phosphate + D-Xylulose 5-phosphate (R01067, EC 2.2.1.1). Catalysed by transketolase: A6B45_05565.
2. D-Erythrose 4-phosphate + D-Fructose 6-phosphate <=> Sedoheptulose 7-phosphate + D-Glyceraldehyde 3-phosphate. Reaction R08575. No gene is listed for this step.
3. Sedoheptulose 7-phosphate + D-Glyceraldehyde 3-phosphate <=> D-Ribose 5-phosphate + D-Xylulose 5-phosphate (R01641, EC 2.2.1.1). Catalysed by transketolase: A6B45_05565.
4. D-Xylulose 5-phosphate <=> D-Ribulose 5-phosphate. D-Ribulose 5-phosphate <=> D-Xylulose 5-phosphate (R01529, EC 5.1.3.1). Catalysed by ribulose-phosphate 3-epimerase: A6B45_07130.
5. D-Ribulose 5-phosphate <=> D-Ribose 5-phosphate. D-Ribose 5-phosphate <=> D-Ribulose 5-phosphate (R01056, EC 5.3.1.6). Catalysed by ribose 5-phosphate isomerase A: A6B45_00660, A6B45_03050, A6B45_03855.

Isoleucine biosynthesis, pyruvate => 2-oxobutanoate (module M00535, partly present):
1. Pyruvate => (R)-2-Methylmalate. Reaction R07399. No gene is listed for this step.
2. (R)-2-Methylmalate => 2-Methylmaleate. (R)-2-Methylmalate <=> 2-Methylmaleate + H2O (R03896, EC 4.2.1.35). Catalysed by 3-isopropylmalate/(R)-2-methylmalate dehydratase large subunit: A6B45_09815; 3-isopropylmalate/(R)-2-methylmalate dehydratase small subunit: leuD (A6B45_09810).
3. 2-Methylmaleate => D-erythro-3-Methylmalate. 2-Methylmaleate + H2O <=> D-erythro-3-Methylmalate (R03898, EC 4.2.1.35). Catalysed by 3-isopropylmalate/(R)-2-methylmalate dehydratase large subunit: A6B45_09815; 3-isopropylmalate/(R)-2-methylmalate dehydratase small subunit: leuD.
4. D-erythro-3-Methylmalate => 2-Oxobutanoate. 2-Oxobutanoate + CO2 + NADH + H+ <=> D-erythro-3-Methylmalate + NAD+ (R00994, EC 1.1.1.85). Catalysed by 3-isopropylmalate dehydrogenase: A6B45_09820.

Cysteine biosynthesis, methionine => cysteine (module M00609, partly present):
1. L-Methionine => S-Adenosyl-L-methionine. Orthophosphate + Diphosphate + S-Adenosyl-L-methionine <=> ATP + L-Methionine + H2O (R00177, EC 2.5.1.6). Catalysed by S-adenosylmethionine synthetase: A6B45_08100.
2. S-Adenosyl-L-methionine => S-Adenosyl-L-homocysteine. Reaction R10404. No gene is listed for this step.
3. S-Adenosyl-L-homocysteine => S-Ribosyl-L-homocysteine. S-Adenosyl-L-homocysteine + H2O <=> S-Ribosyl-L-homocysteine + Adenine (R00194, EC 3.2.2.9). Catalysed by adenosylhomocysteine nucleosidase: A6B45_03420.
4. S-Ribosyl-L-homocysteine => L-Homocysteine. S-Ribosyl-L-homocysteine <=> (S)-4,5-Dihydroxypentane-2,3-dione + L-Homocysteine (R01291, EC 4.4.1.21). Catalysed by S-ribosylhomocysteine lyase: A6B45_08645.
5. L-Homocysteine => L-Cystathionine. Reaction R10305. No gene is listed for this step.
6. L-Cystathionine => L-Cysteine. Reaction R01001. No gene is listed for this step.

Serine biosynthesis, glycerate-3P => serine (module M00020, partly present):
1. 3-Phospho-D-glycerate <=> 3-Phosphonooxypyruvate. 3-Phospho-D-glycerate + NAD+ <=> 3-Phosphonooxypyruvate + NADH + H+ (R01513, EC 1.1.1.95). Catalysed by D-3-phosphoglycerate dehydrogenase / 2-oxoglutarate reductase: A6B45_02150, A6B45_02435, A6B45_05895, A6B45_06900.
2. 3-Phosphonooxypyruvate <=> O-Phospho-L-serine. O-Phospho-L-serine + 2-Oxoglutarate <=> 3-Phosphonooxypyruvate + L-Glutamate (R04173, EC 2.6.1.52). Catalysed by phosphoserine aminotransferase: A6B45_06905.
3. O-Phospho-L-serine => L-Serine. Reaction R00582. No gene is listed for this step.

Further reactions:
- L-Threonine => 2-Oxobutanoate. L-Threonine <=> 2-Oxobutanoate + Ammonia (R00996, EC 4.3.1.19). Catalysed by threonine dehydratase: A6B45_09440.
- O-Phospho-L-homoserine => L-Threonine. O-Phospho-L-homoserine + H2O <=> L-Threonine + Orthophosphate (R01466, EC 4.2.3.1). Catalysed by threonine synthase: A6B45_03815.
- Phenylpyruvate => L-Phenylalanine. L-Phenylalanine + 2-Oxoglutarate <=> Phenylpyruvate + L-Glutamate (R00694, EC 2.6.1.9). Catalysed by histidinol-phosphate aminotransferase: A6B45_07350.
- Prephenate => 3-(4-Hydroxyphenyl)pyruvate. Prephenate + NAD+ <=> 3-(4-Hydroxyphenyl)pyruvate + CO2 + NADH + H+ (R01728, EC 1.3.1.12). Catalysed by prephenate dehydrogenase: A6B45_05535.
- 3-(4-Hydroxyphenyl)pyruvate => L-Tyrosine. L-Tyrosine + 2-Oxoglutarate <=> 3-(4-Hydroxyphenyl)pyruvate + L-Glutamate (R00734, EC 2.6.1.9). Catalysed by histidinol-phosphate aminotransferase: A6B45_07350.
- D-Ribose 5-phosphate => 5-Phospho-alpha-D-ribose 1-diphosphate. ATP + D-Ribose 5-phosphate <=> AMP + 5-Phospho-alpha-D-ribose 1-diphosphate (R01049, EC 2.7.6.1). Catalysed by ribose-phosphate pyrophosphokinase: A6B45_03375, A6B45_09415.
- 3-Methyl-2-oxobutanoic acid => alpha-Isopropylmalate. alpha-Isopropylmalate + CoA <=> Acetyl-CoA + 3-Methyl-2-oxobutanoic acid + H2O (R01213, EC 2.3.3.13). Catalysed by 2-isopropylmalate synthase: A6B45_09825.
- alpha-Isopropylmalate => (2R,3S)-3-Isopropylmalate. (2R,3S)-3-Isopropylmalate <=> alpha-Isopropylmalate (R10170, EC 4.2.1.33). Catalysed by 3-isopropylmalate/(R)-2-methylmalate dehydratase large subunit: A6B45_09815; 3-isopropylmalate/(R)-2-methylmalate dehydratase small subunit: leuD.
- (2R,3S)-3-Isopropylmalate => 4-Methyl-2-oxopentanoate. (2R,3S)-3-Isopropylmalate + NAD+ <=> 4-Methyl-2-oxopentanoate + CO2 + NADH + H+ (R10052, EC 1.1.1.85). Catalysed by 3-isopropylmalate dehydrogenase: A6B45_09820.
- L-Glutamate => L-Glutamine. ATP + L-Glutamate + Ammonia <=> ADP + Orthophosphate + L-Glutamine (R00253, EC 6.3.1.2). Catalysed by glutamine synthetase: A6B45_03470.
- L-Glutamine => L-Glutamate. 2 L-Glutamate + NADP+ <=> L-Glutamine + 2-Oxoglutarate + NADPH + H+ (R00114, EC 1.4.1.13). Catalysed by glutamate synthase (NADPH) large chain: A6B45_03970; glutamate synthase (NADPH) small chain: A6B45_03975.
- Glycine <=> L-Serine. 5,10-Methylenetetrahydrofolate + Glycine + H2O <=> Tetrahydrofolate + L-Serine (R00945, EC 2.1.2.1). Catalysed by glycine hydroxymethyltransferase: glyA (A6B45_03820).
- L-Serine => Pyruvate. L-Serine <=> Pyruvate + Ammonia (R00220, EC 4.3.1.19). Catalysed by threonine dehydratase: A6B45_09440.
- (S)-1-Pyrroline-5-carboxylate => L-Proline. L-Proline + NAD+ <=> (S)-1-Pyrroline-5-carboxylate + NADH + H+ (R01248, EC 1.5.1.2). Catalysed by pyrroline-5-carboxylate reductase: A6B45_08945.
- O-Phospho-L-serine => L-Cysteine. O-Phospho-L-serine + Hydrogen sulfide <=> L-Cysteine + Orthophosphate (R07274, EC 2.5.1.47). Catalysed by cysteine synthase: A6B45_06020.
- L-Histidinol => L-Histidine. L-Histidinol + 2 NAD+ + H2O <=> L-Histidine + 2 NADH + 2 H+ (R01158, EC 1.1.1.23). Catalysed by histidinol dehydrogenase: A6B45_07385.
- L-Leucine <=> 4-Methyl-2-oxopentanoate. L-Leucine + 2-Oxoglutarate <=> 4-Methyl-2-oxopentanoate + L-Glutamate (R01090, EC 2.6.1.42). Catalysed by branched-chain amino acid aminotransferase: A6B45_06210.

Modules complete in this genome:
- Valine/isoleucine biosynthesis, pyruvate => valine / 2-oxobutanoate => isoleucine (M00019)
- Cysteine biosynthesis, serine => cysteine (M00021)
- Tryptophan biosynthesis, chorismate => tryptophan (M00023)
- Histidine biosynthesis, PRPP => histidine (M00026)
- Ornithine biosynthesis, glutamate => ornithine (M00028)
- Glycolysis, core module involving three-carbon compounds (M00002)
- PRPP biosynthesis, ribose-5P => PRPP (M00005)
- Proline biosynthesis, glutamate => proline (M00015)
- Methionine biosynthesis, aspartate => homoserine => methionine (M00017)
- Threonine biosynthesis, aspartate => homoserine => threonine (M00018)
- Isoleucine biosynthesis, threonine => 2-oxobutanoate => isoleucine (M00570)
- Leucine biosynthesis, 2-oxoisovalerate => 2-oxoisocaproate (M00432)
- Arginine biosynthesis, ornithine => arginine (M00844)
